Lysine metabolism in Saccharomyces cerevisiae S288C
Subsystem of Model Exported from COBRA Toolbox (hongzhonglu/yeast_GEM_multi_omics_analysis), a genome-scale metabolic model of Saccharomyces cerevisiae S288C. It holds 8 reactions and 13 genes.

1. 2-aminoadipate transaminase (r_0018)
   2-oxoadipic acid + L-glutamate <=> 2-oxoglutarate + L-2-aminoadipate  (cytoplasm)
   Genes: YER152C or ARO8 or BNA3

2. L-aminoadipate-semialdehyde dehydrogenase (NADPH) (r_0678)
   ATP + H+ + L-2-aminoadipate + NADPH => AMP + diphosphate + L-allysine + NADP(+)  (cytoplasm)
   Genes: LYS2 and LYS5

3. saccharopine dehydrogenase (NADP, L-glutamate forming) (r_0989)
   H+ + L-allysine + L-glutamate + NADPH => H2O + L-saccharopine + NADP(+)  (cytoplasm)
   Genes: LYS9

4. saccharopine dehydrogenase (NAD, L-lysine forming) (r_0988)
   H2O + L-saccharopine + NAD => 2-oxoglutarate + H+ + L-lysine + NADH  (cytoplasm)
   Genes: LYS1

5. 2-methylcitrate dehydratase (r_0027)
   homocitrate <=> but-1-ene-1,2,4-tricarboxylic acid + H2O  (cytoplasm)
   Genes: LYS4
   Note: MetaNetX ID curated (PR #220)

6. homoacontinate hydratase (r_0542)
   but-1-ene-1,2,4-tricarboxylic acid + H2O <=> homoisocitrate  (cytoplasm)
   Genes: ACO2 or LYS4

7. homoisocitrate dehydrogenase (r_0545)
   homoisocitrate + NAD => 2-oxoadipic acid + CO2 + NADH  (cytoplasm)
   Genes: LYS12
   Note: model.S(606,430) curated (PR #222)

8. S-Adenosyl-L-methionine:histone-L-lysine N6-methyltransferase (r_4193)
   S-adenosyl-L-methionine + L-lysine-[histone] <=> H+ + S-adenosyl-L-homocysteine + N6-methyl-L-lysine-[histone]  (cytoplasm)
   Genes: SET1 or DOT1 or SET2
   Note: added after new annotation (PR #142)

Genes: YER152C, ARO8, BNA3, LYS4, ACO2, LYS12, LYS2, LYS5, LYS1, LYS9, SET1, DOT1, SET2